Citric Acid Cycle in Pseudoflavonifractor capillosus ATCC 29799
Subsystem of EMBL GEMs Pseudoflavonifractor capillosus ATCC 29799, a genome-scale metabolic model of Pseudoflavonifractor capillosus ATCC 29799. It holds 9 reactions and 7 genes.
The model file names no subsystems; reactions are grouped by the subsystem or pathway that their identifiers have in BiGG, VMH, KEGG or MetaCyc, so a group may be only a fragment of its pathway.

- Fumarate + H2O ⇌ L-Malate in the cytosol. Fumarase (EC 4.2.1.2), encoded by WP_006571070.1 and WP_006572842.1.
- L-Malate + Nicotinamide adenine dinucleotide ⇌ H+ + Nicotinamide adenine dinucleotide - reduced + Oxaloacetate in the cytosol. Malate dehydrogenase (EC 1.1.1.37), encoded by WP_083870340.1.
- Acetyl-CoA + H2O + Oxaloacetate → Citrate + Coenzyme A + H+ in the cytosol. Citrate synthase (EC 2.3.3.3), encoded by WP_006573590.1 or WP_006574909.1.
- ATP + Citrate + Coenzyme A → Acetyl-CoA + ADP + Oxaloacetate + Phosphate in the cytosol. ATP-Citrate lyase (EC 4.1.3.6), no gene assigned.
- Citrate ⇌ Isocitrate in the cytosol. Aconitase (EC 4.2.1.3), encoded by WP_006574141.1.
- Cis-Aconitate + H2O ⇌ Isocitrate in the cytosol. Aconitase (half-reaction B, Isocitrate hydro-lyase) (EC 4.2.1.3), encoded by WP_006574141.1.
- Isocitrate + Nicotinamide adenine dinucleotide phosphate ⇌ 2-Oxoglutarate + CO2 + Nicotinamide adenine dinucleotide phosphate - reduced in the cytosol. Isocitrate dehydrogenase (NADP) (EC 1.1.1.42), encoded by WP_006570619.1.
- Citrate ⇌ Cis-Aconitate + H2O in the cytosol. Aconitase (half-reaction A, Citrate hydro-lyase) (EC 4.2.1.3), encoded by WP_006574141.1.
- Flavin adenine dinucleotide reduced + Fumarate → Flavin adenine dinucleotide oxidized + Succinate in the cytosol. Succinate dehydrogenase (EC 1.3.5.1), no gene assigned.